One subsystem of . (ModelSEED/MicrobiomeNotebooks), a genome-scale metabolic model of Phocaeicola dorei DSM 17855: 4 reactions and 9 genes.
The model file names no subsystems; reactions are grouped by the subsystem or pathway that their identifiers have in BiGG, VMH, KEGG or MetaCyc, so a group may be only a fragment of its pathway.

1. rxn02527, EC 1.1.1.-
   NADH + H+ + Butanal → NAD + n-Butanol  (cytosol)
   Genes: NONBJF_16620

2. Acetoacetate:CoA ligase (AMP-forming), EC 6.2.1.16
   ATP + CoA + Acetoacetate → PPi + AMP + H+ + Acetoacetyl-CoA  (cytosol)
   Genes: NONBJF_00045 or NONBJF_08850 or NONBJF_11880 or NONBJF_15260 or NONBJF_17550 or NONBJF_21870

3. butanoyl-CoA:phosphate butanoyltransferase, EC 2.3.1.19
   Phosphate + Butyryl-CoA → CoA + Butanoylphosphate  (cytosol)
   Genes: NONBJF_07825

4. ATP:butanoate 1-phosphotransferase, EC 2.7.2.7
   ADP + Butanoylphosphate → ATP + Butyrate  (cytosol)
   Genes: NONBJF_07830

Subsystem: Butanoate metabolism